Porphyrin metabolism - Haloquadratum walsbyi DSM 16790
KEGG pathway hwa00860
Organism: Haloquadratum walsbyi DSM 16790 (Prokaryotes > Archaea > Methanobacteriota > Haloquadratum)
Projected from a reference pathway through KEGG orthologs, so not all of it need apply to this organism.
Class: Metabolism > Metabolism of cofactors and vitamins

Cobalamin biosynthesis, anaerobic, uroporphyrinogen III => sirohydrochlorin => cobyrinate a,c-diamide (module M00924, partly present)
(1) Uroporphyrinogen III => Precorrin 2. 2 S-Adenosyl-L-methionine + Uroporphyrinogen III <=> 2 S-Adenosyl-L-homocysteine + Precorrin 2 (R03194, EC 2.1.1.107). Catalysed by uroporphyrin-III C-methyltransferase: sirA (HQ_3451A).
(2) Precorrin 2 => Sirohydrochlorin. Precorrin 2 + NAD+ <=> Sirohydrochlorin + NADH + H+ (R03947, EC 1.3.1.76). Catalysed by precorrin-2 dehydrogenase: sirC (HQ_3335A).
(3) Sirohydrochlorin => Cobalt-sirohydrochlorin. Sirohydrochlorin + Cobalt ion <=> Cobalt-sirohydrochlorin + 2 H+ (R05807, EC 4.99.1.3). Catalysed by sirohydrochlorin cobaltochelatase: cbiX2 (HQ_1656A), cbiX1 (HQ_3032A).
(4) Cobalt-sirohydrochlorin => Cobalt-factor III. Cobalt-sirohydrochlorin + S-Adenosyl-L-methionine <=> Cobalt-factor III + S-Adenosyl-L-homocysteine (R05808, EC 2.1.1.151). Catalysed by precorrin-2/cobalt-factor-2 C20-methyltransferase: cbiL (HQ_1833A).
(5) Cobalt-factor III => Cobalt-precorrin 4. S-Adenosyl-L-methionine + Cobalt-factor III + Reduced acceptor <=> S-Adenosyl-L-homocysteine + Cobalt-precorrin 4 + Acceptor (R11580, EC 2.1.1.272). Catalysed by precorrin-3B C17-methyltransferase / cobalt-factor III methyltransferase: cbiH2 (HQ_3033A), cbiH1 (HQ_3034A).
(6) Cobalt-precorrin 4 => Cobalt-precorrin 5A. Cobalt-precorrin 4 + S-Adenosyl-L-methionine <=> Cobalt-precorrin 5A + S-Adenosyl-L-homocysteine (R05810, EC 2.1.1.271). Catalysed by precorrin-4/cobalt-precorrin-4 C11-methyltransferase: cbiF (HQ_1832A).
(7) Cobalt-precorrin 5A => Cobalt-precorrin 5B. Cobalt-precorrin 5A + H2O <=> Cobalt-precorrin 5B + Acetaldehyde (R07772, EC 3.7.1.12). Catalysed by cobalt-precorrin 5A hydrolase: cbiG1 (HQ_1831A), cbiG2 (HQ_3035A).
(8) Cobalt-precorrin 5B => Cobalt-precorrin 6. Reaction R07773. No gene is listed for this step.
(9) Cobalt-precorrin 6 => Cobalt-dihydro-precorrin 6. Reaction R05812. No gene is listed for this step.
(10) Cobalt-dihydro-precorrin 6 => Cobalt-precorrin 7. Cobalt-dihydro-precorrin 6 + S-Adenosyl-L-methionine <=> Cobalt-precorrin 7 + S-Adenosyl-L-homocysteine + CO2 (R07774, EC 2.1.1.196). Catalysed by cobalt-precorrin-6B (C15)-methyltransferase: cbiT (HQ_1834A).
(11) Cobalt-precorrin 7 => Cobalt-precorrin 8. Cobalt-precorrin 7 + S-Adenosyl-L-methionine <=> Cobalt-precorrin 8 + S-Adenosyl-L-homocysteine (R07775, EC 2.1.1.289). Catalysed by cobalt-precorrin-7 (C5)-methyltransferase: cbiE (HQ_2298A).
(12) Cobalt-precorrin 8 <=> Cobyrinate (R05814, EC 5.4.99.60). Catalysed by precorrin-8X/cobalt-precorrin-8 methylmutase: cbiC (HQ_2297A).
(13) Cobyrinate => Cob(II)yrinate a,c diamide. Cobyrinate + 2 L-Glutamine + 2 ATP + 2 H2O <=> Cob(II)yrinate a,c diamide + 2 L-Glutamate + 2 ADP + 2 Orthophosphate (R05815, EC 6.3.5.11). Catalysed by cobyrinic acid a,c-diamide synthase: cbiA (HQ_1829A).

Siroheme biosynthesis, glutamyl-tRNA => siroheme (module M00846, partly present)
(1) L-Glutamyl-tRNA(Glu) => (S)-4-Amino-5-oxopentanoate. L-Glutamyl-tRNA(Glu) + NADPH + H+ <=> (S)-4-Amino-5-oxopentanoate + tRNA(Glu) + NADP+ (R04109, EC 1.2.1.70). Catalysed by glutamyl-tRNA reductase: hemA (HQ_3336A).
(2) (S)-4-Amino-5-oxopentanoate => 5-Aminolevulinate. 5-Aminolevulinate <=> (S)-4-Amino-5-oxopentanoate (R02272, EC 5.4.3.8). Catalysed by glutamate-1-semialdehyde 2,1-aminomutase: hemL (HQ_3447A).
(3) 5-Aminolevulinate => Porphobilinogen. 2 5-Aminolevulinate <=> Porphobilinogen + 2 H2O (R00036, EC 4.2.1.24). Catalysed by porphobilinogen synthase: hemB (HQ_3443A).
(4) Porphobilinogen => Hydroxymethylbilane. 4 Porphobilinogen + H2O <=> Hydroxymethylbilane + 4 Ammonia (R00084, EC 2.5.1.61). Catalysed by hydroxymethylbilane synthase: hemC (HQ_3450A).
(5) Hydroxymethylbilane => Uroporphyrinogen III. Hydroxymethylbilane <=> Uroporphyrinogen III + H2O (R03165, EC 4.2.1.75). Catalysed by uroporphyrinogen-III synthase: hemD (HQ_3452A).
(6) Uroporphyrinogen III => Precorrin 2. Reaction R03194 (sirA), as in step 1 of module M00924.
(7) Precorrin 2 => Sirohydrochlorin. Reaction R03947 (sirC), as in step 2 of module M00924.
(8) Sirohydrochlorin => Siroheme. Reaction R02864. No gene is listed for this step.

Cobalamin biosynthesis, aerobic, uroporphyrinogen III => precorrin 2 => cobyrinate a,c-diamide (module M00925, partly present)
(1) Uroporphyrinogen III => Precorrin 2. Reaction R03194 (sirA), as in step 1 of module M00924.
(2) Precorrin 2 => Precorrin 3A. S-Adenosyl-L-methionine + Precorrin 2 <=> S-Adenosyl-L-homocysteine + Precorrin 3A + H+ (R03948, EC 2.1.1.130). Catalysed by precorrin-2/cobalt-factor-2 C20-methyltransferase: cbiL.
(3) Precorrin 3A => Precorrin 3B. Reaction R05217. No gene is listed for this step.
(4) Precorrin 3B => Precorrin 4. S-Adenosyl-L-methionine + Precorrin 3B <=> S-Adenosyl-L-homocysteine + Precorrin 4 (R05180, EC 2.1.1.131). Catalysed by precorrin-3B C17-methyltransferase / cobalt-factor III methyltransferase: cbiH2, cbiH1.
(5) Precorrin 4 => Precorrin 5. S-Adenosyl-L-methionine + Precorrin 4 <=> S-Adenosyl-L-homocysteine + Precorrin 5 (R05181, EC 2.1.1.133). Catalysed by precorrin-4/cobalt-precorrin-4 C11-methyltransferase: cbiF.
(6) Precorrin 5 => Precorrin 6X. Reaction R05219. No gene is listed for this step.
(7) Precorrin 6X => Precorrin 6Y. Reaction R05150. No gene is listed for this step.
(8) Precorrin 6Y => Precorrin 8X. Reaction R05149. No gene is listed for this step.
(9) Precorrin 8X <=> Hydrogenobyrinate (R05177, EC 5.4.99.61). Catalysed by precorrin-8X/cobalt-precorrin-8 methylmutase: cbiC.
(10) Hydrogenobyrinate => Hydrogenobyrinate a,c diamide. Hydrogenobyrinate + 2 L-Glutamine + 2 ATP + 2 H2O <=> Hydrogenobyrinate a,c diamide + 2 Orthophosphate + 2 L-Glutamate + 2 ADP (R05224, EC 6.3.5.9). Catalysed by cobyrinic acid a,c-diamide synthase: cbiA.
(11) Hydrogenobyrinate a,c diamide => Cob(II)yrinate a,c diamide. Hydrogenobyrinate a,c diamide + Cobalt ion + ATP + H2O <=> Cob(II)yrinate a,c diamide + Orthophosphate + ADP + H+ (R05227, EC 6.6.1.2). Catalysed by cobaltochelatase CobN: cobN (HQ_2296A).

Cobalamin biosynthesis, cobyrinate a,c-diamide => cobalamin (module M00122, partly present)
(1) Cob(II)yrinate a,c diamide => Adenosyl cobyrinate a,c diamide. 2 ATP + 2 Cob(II)yrinate a,c diamide + [Reduced NADPH---hemoprotein reductase] <=> 2 Triphosphate + 2 Adenosyl cobyrinate a,c diamide + [Oxidized NADPH---hemoprotein reductase] (R12184, EC 2.5.1.17). Catalysed by cob(I)alamin adenosyltransferase: pduO (HQ_2299A); cob(I)alamin adenosyltransferase: cobA (HQ_1405A).
(2) Adenosyl cobyrinate a,c diamide => Adenosyl cobyrinate hexaamide. Adenosyl cobyrinate a,c diamide + 4 L-Glutamine + 4 ATP + 4 H2O <=> Adenosyl cobyrinate hexaamide + 4 L-Glutamate + 4 Orthophosphate + 4 ADP (R05225, EC 6.3.5.10). Catalysed by adenosylcobyric acid synthase: cbiP (HQ_1404A).
(3) Adenosyl cobyrinate hexaamide => Adenosyl cobinamide. ATP + Adenosyl cobyrinate hexaamide + (R)-1-Aminopropan-2-ol <=> ADP + Orthophosphate + Adenosyl cobinamide (R07302, EC 6.3.1.10). Catalysed by adenosylcobinamide-phosphate synthase: cbiB (HQ_1411A).
(4) Adenosyl cobinamide => Adenosyl cobinamide phosphate. Reaction R05221 or R06558. No gene is listed for this step.
  Alternative to steps 3-4: Adenosyl cobyrinate hexaamide => Adenosyl cobinamide phosphate. Adenosyl cobyrinate hexaamide + D-1-Aminopropan-2-ol O-phosphate + ATP <=> Adenosyl cobinamide phosphate + ADP + Orthophosphate (R06529, EC 6.3.1.10). Catalysed by adenosylcobinamide-phosphate synthase: cbiB.
(5) Adenosyl cobinamide phosphate => Adenosine-GDP-cobinamide. Adenosyl cobinamide phosphate + GTP <=> Adenosine-GDP-cobinamide + Diphosphate (R05222, EC 2.7.7.62). Catalysed by adenosylcobinamide-phosphate guanylyltransferase: cobY (HQ_1409A).
(6) New starting compound: Dimethylbenzimidazole => N1-(5-Phospho-alpha-D-ribosyl)-5,6-dimethylbenzimidazole. Reaction R04148. No gene is listed for this step.
(7) N1-(5-Phospho-alpha-D-ribosyl)-5,6-dimethylbenzimidazole => alpha-Ribazole. Reaction R04594. No gene is listed for this step.
(8) Adenosine-GDP-cobinamide + alpha-Ribazole => Cobamide coenzyme. Cobamide coenzyme + GMP <=> Adenosine-GDP-cobinamide + alpha-Ribazole (R05223, EC 2.7.8.26). Catalysed by adenosylcobinamide-GDP ribazoletransferase: cobS (HQ_1410A).

Heme biosynthesis, archaea, siroheme => heme (module M00847, partly present)
(1) Siroheme => 12,18-Didecarboxysiroheme. Siroheme <=> 12,18-Didecarboxysiroheme + 2 CO2 (R12000, EC 4.1.1.111). Catalysed by siroheme decarboxylase: ahbA (HQ_3121A), ahbB (HQ_3334A).
(2) 12,18-Didecarboxysiroheme => Fe-coproporphyrin III. Reaction R12001. No gene is listed for this step.
(3) Fe-coproporphyrin III => Heme. Fe-coproporphyrin III + 2 Hydrogen peroxide <=> Heme + 2 CO2 + 4 H2O (R11522, EC 1.3.98.5). Catalysed by hydrogen peroxide-dependent heme synthase: hemQ (HQ_1094A).

Further reactions
  L-Glutamate => L-Glutamyl-tRNA(Glu). tRNA(Glu) + L-Glutamate + ATP <=> L-Glutamyl-tRNA(Glu) + Diphosphate + AMP (R05578, EC 6.1.1.17). Catalysed by glutamyl-tRNA synthetase: gltS (HQ_2888A).
  Cob(I)yrinate a,c diamide => Adenosyl cobyrinate a,c diamide. Cob(I)yrinate a,c diamide + ATP <=> Adenosyl cobyrinate a,c diamide + Triphosphate (R05220, EC 2.5.1.17). Catalysed by cob(I)alamin adenosyltransferase: pduO; cob(I)alamin adenosyltransferase: cobA.
  Protoporphyrin => Magnesium protoporphyrin. ATP + Protoporphyrin + Magnesium cation + H2O <=> ADP + Orthophosphate + Magnesium protoporphyrin + 2 H+ (R03877, EC 6.6.1.1). Catalysed by magnesium chelatase subunit D: chlID (HQ_2295A).
  Heme => Heme O. Heme + H2O + trans,trans-Farnesyl diphosphate <=> Heme O + Diphosphate (R07411, EC 2.5.1.141). Catalysed by heme o synthase: ctaB (HQ_1577A).
  Heme O => Heme A. Heme O + H2O + 2 Acceptor <=> Heme A + 2 Reduced acceptor (R07412, EC 1.17.99.9). Catalysed by heme a synthase: ctaA (HQ_2733A).
  Adenosyl cobinamide => Adenosyl cobyrinate hexaamide. Adenosyl cobyrinate hexaamide + (R)-1-Aminopropan-2-ol <=> Adenosyl cobinamide + H2O (R05226, EC 3.5.1.90). Catalysed by adenosylcobinamide hydrolase: cbiZ (HQ_1406A).
  Cob(I)alamin => Cobamide coenzyme. ATP + Cob(I)alamin <=> Triphosphate + Cobamide coenzyme (R01492, EC 2.5.1.17). Catalysed by cob(I)alamin adenosyltransferase: pduO; cob(I)alamin adenosyltransferase: cobA.
  L-Threonine O-3-phosphate => D-1-Aminopropan-2-ol O-phosphate. L-Threonine O-3-phosphate <=> D-1-Aminopropan-2-ol O-phosphate + CO2 (R06530, EC 4.1.1.81). Catalysed by threonine-phosphate decarboxylase: cobD (HQ_1407A).
  Cobinamide => Adenosyl cobinamide. ATP + Cobinamide <=> Triphosphate + Adenosyl cobinamide (R07268, EC 2.5.1.17). Catalysed by cob(I)alamin adenosyltransferase: pduO; cob(I)alamin adenosyltransferase: cobA.

Other genes on the map
  [EC:6.6.1.1]
